Latilactobacillus_curvatus_ELA214060_testmultiplegenomes (TheMEMOLab/SalmonMicrobialGenomeAtlas_SMGA): Pyrimidine catabolism
Organism: Latilactobacillus curvatus
5 reactions and 4 genes.

1. Cytosine Deaminase (CSND), EC 3.5.4.1
   cytosine + H2O + H+ → Ammonium + uracil  (cytosol)
   Genes: Latilactobacillus_curvatus_ELA214060__testmultiplegenomes.RAST.CDS.1558

2. dCMP deaminase irreversible (DCMPDAi)
   dCMP + H2O + H+ → dUMP + Ammonium  (cytosol)
   Genes: Latilactobacillus_curvatus_ELA214060__testmultiplegenomes.RAST.CDS.992

3. DUTP Diphosphatase (DUTPDP), EC 3.6.1.-, 3.6.1.23, 3.6.1.9
   dUTP + H2O → dUMP + H+ + Diphosphate  (cytosol)
   Genes: Latilactobacillus_curvatus_ELA214060__testmultiplegenomes.RAST.CDS.109

4. 5-Methylcytosine aminohydrolase (MCSNAH1r)
   5-Methylcytosine + H2O + H+ → Ammonium + Thymine  (cytosol)
   Genes: Latilactobacillus_curvatus_ELA214060__testmultiplegenomes.RAST.CDS.1558

5. 5-Nucleotidase (dCMP) (NTD3), EC 3.1.3.5, 3.1.3.89
   dCMP + H2O → Deoxycytidine + phosphate  (cytosol)
   Genes: Latilactobacillus_curvatus_ELA214060__testmultiplegenomes.RAST.CDS.1580

Genes: Latilactobacillus_curvatus_ELA214060__testmultiplegenomes.RAST.CDS.1558, Latilactobacillus_curvatus_ELA214060__testmultiplegenomes.RAST.CDS.992, Latilactobacillus_curvatus_ELA214060__testmultiplegenomes.RAST.CDS.109, Latilactobacillus_curvatus_ELA214060__testmultiplegenomes.RAST.CDS.1580